Alanine and Aspartate Metabolism in Escherichia coli (genome 562.17358)
Subsystem of BiGGr 562_17358, a genome-scale metabolic model of Escherichia coli (genome 562.17358). It holds 8 reactions and 12 genes.
The model file names no subsystems; reactions are grouped by the subsystem or pathway that their identifiers have in BiGG, VMH, KEGG or MetaCyc, so a group may be only a fragment of its pathway.

1. alanine racemase (ALAR), EC 5.1.1.1
   L-alanine <-> D-alanine  (cytosol)
   Genes: EEFDBINF_01411 or EEFDBINF_04953
   Rhea 20249

2. L-alanine transaminase (ALATA_L), EC 2.6.1.2
   2-oxoglutarate(2-) + L-alanine <-> L-glutamate(1-) + pyruvate  (cytosol)
   Genes: EEFDBINF_02777 or EEFDBINF_02975
   Rhea 19453

3. aspartate transaminase (ASPTA), EC 2.6.1.1
   2-oxoglutarate(2-) + L-aspartate(1-) <-> L-glutamate(1-) + oxaloacetate(2-)  (cytosol)
   Genes: EEFDBINF_00989 or EEFDBINF_04954
   Rhea 21824

4. L-asparaginase (ASNNpp), EC 3.5.1.1, 3.5.1.38, 3.5.5.4
   L-asparagine + H2O -> L-aspartate(1-) + ammonium  (periplasm)
   Genes: EEFDBINF_03610
   Rhea 21016

5. L-aspartase (ASPT), EC 4.3.1.1
   L-aspartate(1-) -> fumarate(2-) + ammonium  (cytosol)
   Genes: EEFDBINF_05050
   Rhea 16601

6. L-asparaginase (ASNN), EC 3.5.1.1, 3.5.1.38, 3.5.5.4
   L-asparagine + H2O -> L-aspartate(1-) + ammonium  (cytosol)
   Genes: EEFDBINF_02096 or EEFDBINF_00889
   Rhea 21016

7. asparagine synthetase (ASNS2), EC 6.3.1.1, 6.3.5.4
   L-aspartate(1-) + ATP(4-) + ammonium -> adenosine 5'-monophosphate(2-) + L-asparagine + hydron + diphosphate(3-)  (cytosol)
   Genes: EEFDBINF_04506 or EEFDBINF_00697
   Rhea 11372

8. asparagine synthase (glutamine-hydrolysing) (ASNS1), EC 6.3.5.4
   L-aspartate(1-) + ATP(4-) + L-glutamine + H2O -> adenosine 5'-monophosphate(2-) + L-asparagine + L-glutamate(1-) + hydron + diphosphate(3-)  (cytosol)
   Genes: EEFDBINF_00697
   Rhea 12228

Genes: EEFDBINF_01411, EEFDBINF_04953, EEFDBINF_02777, EEFDBINF_02975, EEFDBINF_00989, EEFDBINF_04954, EEFDBINF_05050, EEFDBINF_02096, EEFDBINF_00889, EEFDBINF_04506, EEFDBINF_00697, EEFDBINF_03610